# Biosynthesis of amino acids - Achromobacter veterisilvae
KEGG pathway avh01230
Organism: Achromobacter veterisilvae (Prokaryotes > Bacteria > Betaproteobacteria > Achromobacter)
Genes are placed on KEGG's reference pathway by orthology. The organism may not use every step.
Only part of this genome's gene assignments is listed here.
Class: Pathway map

Valine/isoleucine biosynthesis, pyruvate => valine / 2-oxobutanoate => isoleucine (module M00019, complete in this genome):
Step 1: Pyruvate => (S)-2-Acetolactate. (S)-2-Acetolactate + CO2 <=> 2 Pyruvate (R00226, EC 2.2.1.6). Catalysed by acetolactate synthase I/II/III large subunit: WHX56_09100; acetolactate synthase I/III small subunit: ilvN (WHX56_10635).
Step 2: (S)-2-Acetolactate <=> 3-Hydroxy-3-methyl-2-oxobutanoic acid (R05071, EC 1.1.1.86). Catalysed by ketol-acid reductoisomerase: ilvC (WHX56_10640).
Step 3: 3-Hydroxy-3-methyl-2-oxobutanoic acid => (R)-2,3-Dihydroxy-3-methylbutanoate. (R)-2,3-Dihydroxy-3-methylbutanoate + NADP+ <=> 3-Hydroxy-3-methyl-2-oxobutanoic acid + NADPH + H+ (R04440, EC 1.1.1.86). Catalysed by ketol-acid reductoisomerase: ilvC.
Alternative to steps 2-3: (S)-2-Acetolactate => (R)-2,3-Dihydroxy-3-methylbutanoate. (R)-2,3-Dihydroxy-3-methylbutanoate + NADP+ <=> (S)-2-Acetolactate + NADPH + H+ (R04439, EC 1.1.1.86). Catalysed by ketol-acid reductoisomerase: ilvC.
Step 4: (R)-2,3-Dihydroxy-3-methylbutanoate => 3-Methyl-2-oxobutanoic acid. (R)-2,3-Dihydroxy-3-methylbutanoate <=> 3-Methyl-2-oxobutanoic acid + H2O (R04441, EC 4.2.1.9). Catalysed by dihydroxy-acid dehydratase: ilvD (WHX56_01810), ilvD (WHX56_04855), ilvD (WHX56_08885).
Step 5: 3-Methyl-2-oxobutanoic acid <=> L-Valine. L-Valine + 2-Oxoglutarate <=> 3-Methyl-2-oxobutanoic acid + L-Glutamate (R01214, EC 2.6.1.42). Catalysed by branched-chain amino acid aminotransferase: WHX56_10080.
Step 6: New starting compound: 2-Oxobutanoate => (S)-2-Aceto-2-hydroxybutanoate. Pyruvate + 2-Oxobutanoate <=> (S)-2-Aceto-2-hydroxybutanoate + CO2 (R08648, EC 2.2.1.6). Catalysed by acetolactate synthase I/II/III large subunit: WHX56_09100; acetolactate synthase I/III small subunit: ilvN.
Step 7: (S)-2-Aceto-2-hydroxybutanoate <=> (R)-3-Hydroxy-3-methyl-2-oxopentanoate (R05069, EC 1.1.1.86). Catalysed by ketol-acid reductoisomerase: ilvC.
Step 8: (R)-3-Hydroxy-3-methyl-2-oxopentanoate => (R)-2,3-Dihydroxy-3-methylpentanoate. (R)-2,3-Dihydroxy-3-methylpentanoate + NADP+ <=> (R)-3-Hydroxy-3-methyl-2-oxopentanoate + NADPH + H+ (R05068, EC 1.1.1.86). Catalysed by ketol-acid reductoisomerase: ilvC.
Step 9: (R)-2,3-Dihydroxy-3-methylpentanoate => (S)-3-Methyl-2-oxopentanoic acid. (R)-2,3-Dihydroxy-3-methylpentanoate <=> (S)-3-Methyl-2-oxopentanoic acid + H2O (R05070, EC 4.2.1.9). Catalysed by dihydroxy-acid dehydratase: ilvD.
Step 10: (S)-3-Methyl-2-oxopentanoic acid <=> L-Isoleucine. L-Isoleucine + 2-Oxoglutarate <=> (S)-3-Methyl-2-oxopentanoic acid + L-Glutamate (R02199, EC 2.6.1.42). Catalysed by branched-chain amino acid aminotransferase: WHX56_10080.

Histidine biosynthesis, PRPP => histidine (module M00026, complete in this genome):
Step 1: 5-Phospho-alpha-D-ribose 1-diphosphate => 1-(5-Phospho-D-ribosyl)-ATP. 1-(5-Phospho-D-ribosyl)-ATP + Diphosphate <=> ATP + 5-Phospho-alpha-D-ribose 1-diphosphate (R01071, EC 2.4.2.17). Catalysed by ATP phosphoribosyltransferase: hisG (WHX56_05750).
Step 2: 1-(5-Phospho-D-ribosyl)-ATP => Phosphoribosyl-AMP. Reaction R04035.
Step 3: Phosphoribosyl-AMP => 5-(5-Phospho-D-ribosylaminoformimino)-1-(5-phosphoribosyl)-imidazole-4-carboxamide. Phosphoribosyl-AMP + H2O <=> 5-(5-Phospho-D-ribosylaminoformimino)-1-(5-phosphoribosyl)-imidazole-4-carboxamide (R04037, EC 3.5.4.19). Catalysed by phosphoribosyl-AMP cyclohydrolase: hisI (WHX56_05715).
Step 4: 5-(5-Phospho-D-ribosylaminoformimino)-1-(5-phosphoribosyl)-imidazole-4-carboxamide <=> N-(5'-Phospho-D-1'-ribulosylformimino)-5-amino-1-(5''-phospho-D-ribosyl)-4-imidazolecarboxamide (R04640, EC 5.3.1.16). Catalysed by phosphoribosylformimino-5-aminoimidazole carboxamide ribotide isomerase: hisA (WHX56_05725).
Step 5: N-(5'-Phospho-D-1'-ribulosylformimino)-5-amino-1-(5''-phospho-D-ribosyl)-4-imidazolecarboxamide => D-erythro-1-(Imidazol-4-yl)glycerol 3-phosphate. N-(5'-Phospho-D-1'-ribulosylformimino)-5-amino-1-(5''-phospho-D-ribosyl)-4-imidazolecarboxamide + L-Glutamine <=> D-erythro-1-(Imidazol-4-yl)glycerol 3-phosphate + 1-(5'-Phosphoribosyl)-5-amino-4-imidazolecarboxamide + L-Glutamate (R04558, EC 4.3.2.10). Catalysed by imidazole glycerol-phosphate synthase subunit HisF: hisF (WHX56_05720).
Step 6: D-erythro-1-(Imidazol-4-yl)glycerol 3-phosphate => 3-(Imidazol-4-yl)-2-oxopropyl phosphate. D-erythro-1-(Imidazol-4-yl)glycerol 3-phosphate <=> 3-(Imidazol-4-yl)-2-oxopropyl phosphate + H2O (R03457, EC 4.2.1.19). Catalysed by imidazoleglycerol-phosphate dehydratase: hisB (WHX56_05735).
Step 7: 3-(Imidazol-4-yl)-2-oxopropyl phosphate => L-Histidinol phosphate. L-Histidinol phosphate + 2-Oxoglutarate <=> 3-(Imidazol-4-yl)-2-oxopropyl phosphate + L-Glutamate (R03243, EC 2.6.1.9). Catalysed by histidinol-phosphate aminotransferase: hisC (WHX56_05740), hisC (WHX56_12800), hisC (WHX56_15125).
Step 8: L-Histidinol phosphate => L-Histidinol. L-Histidinol phosphate + H2O <=> L-Histidinol + Orthophosphate (R03013, EC 3.1.3.15). Catalysed by histidinol-phosphatase: hisN (WHX56_04540).
Step 9: L-Histidinol => L-Histidinal. L-Histidinol + NAD+ <=> L-Histidinal + NADH + H+ (R03012, EC 1.1.1.23). Catalysed by histidinol dehydrogenase: hisD (WHX56_05745).
Step 10: L-Histidinal => L-Histidine. L-Histidinal + H2O + NAD+ <=> L-Histidine + NADH + H+ (R01163, EC 1.1.1.23). Catalysed by histidinol dehydrogenase: hisD.

Lysine biosynthesis, succinyl-DAP pathway, aspartate => lysine (module M00016, complete in this genome):
Step 1: L-Aspartate => 4-Phospho-L-aspartate. Reaction R00480.
Step 2: 4-Phospho-L-aspartate => L-Aspartate 4-semialdehyde. L-Aspartate 4-semialdehyde + Orthophosphate + NADP+ <=> 4-Phospho-L-aspartate + NADPH + H+ (R02291, EC 1.2.1.11). Catalysed by aspartate-semialdehyde dehydrogenase: asd (WHX56_15510).
Step 3: L-Aspartate 4-semialdehyde => (2S,4S)-4-Hydroxy-2,3,4,5-tetrahydrodipicolinate. Reaction R10147.
Step 4: (2S,4S)-4-Hydroxy-2,3,4,5-tetrahydrodipicolinate => 2,3,4,5-Tetrahydrodipicolinate. 2,3,4,5-Tetrahydrodipicolinate + NAD+ + H2O <=> (2S,4S)-4-Hydroxy-2,3,4,5-tetrahydrodipicolinate + NADH + H+ (R04198, EC 1.17.1.8). Catalysed by 4-hydroxy-tetrahydrodipicolinate reductase: dapB (WHX56_10280). Alternatively: 2,3,4,5-Tetrahydrodipicolinate + NADP+ + H2O <=> (2S,4S)-4-Hydroxy-2,3,4,5-tetrahydrodipicolinate + NADPH + H+ (R04199, EC 1.17.1.8). Catalysed by 4-hydroxy-tetrahydrodipicolinate reductase: dapB.
Step 5: 2,3,4,5-Tetrahydrodipicolinate => N-Succinyl-2-L-amino-6-oxoheptanedioate. Succinyl-CoA + 2,3,4,5-Tetrahydrodipicolinate + H2O <=> CoA + N-Succinyl-2-L-amino-6-oxoheptanedioate (R04365, EC 2.3.1.117). Catalysed by 2,3,4,5-tetrahydropyridine-2,6-dicarboxylate N-succinyltransferase: dapD (WHX56_06905), dapD (WHX56_23260).
Step 6: N-Succinyl-2-L-amino-6-oxoheptanedioate => N-Succinyl-LL-2,6-diaminoheptanedioate. N-Succinyl-LL-2,6-diaminoheptanedioate + 2-Oxoglutarate <=> N-Succinyl-2-L-amino-6-oxoheptanedioate + L-Glutamate (R04475, EC 2.6.1.17). Catalysed by N-succinyldiaminopimelate aminotransferase: dapC (WHX56_23255).
Step 7: N-Succinyl-LL-2,6-diaminoheptanedioate => LL-2,6-Diaminoheptanedioate. Reaction R02734.
Step 8: LL-2,6-Diaminoheptanedioate <=> meso-2,6-Diaminoheptanedioate (R02735, EC 5.1.1.7). Catalysed by diaminopimelate epimerase: dapF (WHX56_03545).
Step 9: meso-2,6-Diaminoheptanedioate => L-Lysine. meso-2,6-Diaminoheptanedioate <=> L-Lysine + CO2 (R00451, EC 4.1.1.20). Catalysed by diaminopimelate decarboxylase: lysA (WHX56_04100), lysA (WHX56_23705).

Glycolysis, core module involving three-carbon compounds (module M00002, complete in this genome):
Step 1: Glycerone phosphate <=> D-Glyceraldehyde 3-phosphate. D-Glyceraldehyde 3-phosphate <=> Glycerone phosphate (R01015, EC 5.3.1.1). Catalysed by triosephosphate isomerase (TIM): tpiA (WHX56_10785).
Step 2: D-Glyceraldehyde 3-phosphate <=> 3-Phospho-D-glyceroyl phosphate. D-Glyceraldehyde 3-phosphate + Orthophosphate + NAD+ <=> 3-Phospho-D-glyceroyl phosphate + NADH + H+ (R01061, EC 1.2.1.12). Catalysed by glyceraldehyde 3-phosphate dehydrogenase (phosphorylating): gap (WHX56_28100).
Step 3: 3-Phospho-D-glyceroyl phosphate <=> 3-Phospho-D-glycerate. Reaction R01512.
Step 4: 3-Phospho-D-glycerate <=> 2-Phospho-D-glycerate. 2-Phospho-D-glycerate <=> 3-Phospho-D-glycerate (R01518, EC 5.4.2.11). Catalysed by 2,3-bisphosphoglycerate-dependent phosphoglycerate mutase: gpmA (WHX56_02605).
Step 5: 2-Phospho-D-glycerate <=> Phosphoenolpyruvate. 2-Phospho-D-glycerate <=> Phosphoenolpyruvate + H2O (R00658, EC 4.2.1.11). Catalysed by enolase 1/2/3: eno (WHX56_12330), eno (WHX56_16645).
Step 6: Phosphoenolpyruvate => Pyruvate. ATP + Pyruvate <=> ADP + Phosphoenolpyruvate (R00200, EC 2.7.1.40). Catalysed by pyruvate kinase: pyk (WHX56_09410).

Shikimate pathway, phosphoenolpyruvate + erythrose-4P => chorismate (module M00022, complete in this genome):
Step 1: Phosphoenolpyruvate + D-Erythrose 4-phosphate => 2-Dehydro-3-deoxy-D-arabino-heptonate 7-phosphate. Reaction R01826.
Step 2: 2-Dehydro-3-deoxy-D-arabino-heptonate 7-phosphate => 3-Dehydroquinate. 2-Dehydro-3-deoxy-D-arabino-heptonate 7-phosphate <=> 3-Dehydroquinate + Orthophosphate (R03083, EC 4.2.3.4). Catalysed by 3-dehydroquinate synthase: aroB (WHX56_04075).
Step 3: 3-Dehydroquinate => 3-Dehydroshikimate. Reaction R03084.
Step 4: 3-Dehydroshikimate => Shikimate. Shikimate + NADP+ <=> 3-Dehydroshikimate + NADPH + H+ (R02413, EC 1.1.1.25). Catalysed by shikimate dehydrogenase: aroE (WHX56_07935).
Step 5: Shikimate => Shikimate 3-phosphate. Reaction R02412.
Step 6: Shikimate 3-phosphate => 5-O-(1-Carboxyvinyl)-3-phosphoshikimate. Phosphoenolpyruvate + Shikimate 3-phosphate <=> Orthophosphate + 5-O-(1-Carboxyvinyl)-3-phosphoshikimate (R03460, EC 2.5.1.19). Catalysed by 3-phosphoshikimate 1-carboxyvinyltransferase: aroA (WHX56_12810).
Step 7: 5-O-(1-Carboxyvinyl)-3-phosphoshikimate => Chorismate. 5-O-(1-Carboxyvinyl)-3-phosphoshikimate <=> Chorismate + Orthophosphate (R01714, EC 4.2.3.5). Catalysed by chorismate synthase: aroC (WHX56_15445).

Tryptophan biosynthesis, chorismate => tryptophan (module M00023, complete in this genome):
Step 1: Chorismate => Anthranilate. Chorismate + Ammonia <=> Anthranilate + Pyruvate + H2O (R00985, EC 4.1.3.27). Catalysed by anthranilate synthase component I: trpE (WHX56_06650). Alternatively: Chorismate + L-Glutamine <=> Anthranilate + Pyruvate + L-Glutamate (R00986, EC 4.1.3.27). Catalysed by anthranilate synthase component I: trpE.
Step 2: Anthranilate => N-(5-Phospho-D-ribosyl)anthranilate. Reaction R01073.
Step 3: N-(5-Phospho-D-ribosyl)anthranilate => 1-(2-Carboxyphenylamino)-1-deoxy-D-ribulose 5-phosphate. Reaction R03509.
Step 4: 1-(2-Carboxyphenylamino)-1-deoxy-D-ribulose 5-phosphate => Indoleglycerol phosphate. 1-(2-Carboxyphenylamino)-1-deoxy-D-ribulose 5-phosphate <=> Indoleglycerol phosphate + CO2 + H2O (R03508, EC 4.1.1.48). Catalysed by indole-3-glycerol phosphate synthase: trpC (WHX56_06635).
Step 5: Indoleglycerol phosphate => L-Tryptophan. L-Serine + Indoleglycerol phosphate <=> L-Tryptophan + D-Glyceraldehyde 3-phosphate + H2O (R02722, EC 4.2.1.20). Catalysed by tryptophan synthase alpha chain: trpA (WHX56_11945), trpA (WHX56_29500).

Ornithine biosynthesis, glutamate => ornithine (module M00028, complete in this genome):
Step 1: L-Glutamate => N-Acetyl-L-glutamate. Acetyl-CoA + L-Glutamate <=> CoA + N-Acetyl-L-glutamate (R00259, EC 2.3.1.1). Catalysed by amino-acid N-acetyltransferase: argA (WHX56_14585).
Step 2: N-Acetyl-L-glutamate => N-Acetyl-L-glutamate 5-phosphate. ATP + N-Acetyl-L-glutamate <=> ADP + N-Acetyl-L-glutamate 5-phosphate (R02649, EC 2.7.2.8). Catalysed by acetylglutamate kinase: argB (WHX56_03060).
Step 3: N-Acetyl-L-glutamate 5-phosphate => N-Acetyl-L-glutamate 5-semialdehyde. N-Acetyl-L-glutamate 5-semialdehyde + Orthophosphate + NADP+ <=> N-Acetyl-L-glutamate 5-phosphate + NADPH + H+ (R03443, EC 1.2.1.38). Catalysed by N-acetyl-gamma-glutamyl-phosphate reductase: argC (WHX56_08190), argC (WHX56_19025).
Step 4: N-Acetyl-L-glutamate 5-semialdehyde => N-Acetylornithine. Reaction R02283.
Step 5: N-Acetylornithine => L-Ornithine. N-Acetylornithine + H2O <=> Acetate + L-Ornithine (R00669, EC 3.5.1.16). Catalysed by acetylornithine deacetylase: argE (WHX56_11935), argE (WHX56_21870).

Serine biosynthesis, glycerate-3P => serine (module M00020, complete in this genome):
Step 1: 3-Phospho-D-glycerate <=> 3-Phosphonooxypyruvate. 3-Phospho-D-glycerate + NAD+ <=> 3-Phosphonooxypyruvate + NADH + H+ (R01513, EC 1.1.1.95). Catalysed by D-3-phosphoglycerate dehydrogenase / 2-oxoglutarate reductase: serA (WHX56_07305).
Step 2: 3-Phosphonooxypyruvate <=> O-Phospho-L-serine. O-Phospho-L-serine + 2-Oxoglutarate <=> 3-Phosphonooxypyruvate + L-Glutamate (R04173, EC 2.6.1.52). Catalysed by phosphoserine aminotransferase: serC (WHX56_12790).
Step 3: O-Phospho-L-serine => L-Serine. O-Phospho-L-serine + H2O <=> L-Serine + Orthophosphate (R00582, EC 3.1.3.3). Catalysed by phosphoserine phosphatase: serB (WHX56_11655), serB (WHX56_17155), serB (WHX56_20625).

Phenylalanine biosynthesis, chorismate => phenylpyruvate => phenylalanine (module M00024, complete in this genome):
Step 1: Chorismate <=> Prephenate (R01715, EC 5.4.99.5). Catalysed by chorismate mutase / prephenate dehydratase: pheA (WHX56_12795).
Step 2: Prephenate => Phenylpyruvate. Prephenate <=> Phenylpyruvate + H2O + CO2 (R01373, EC 4.2.1.51). Catalysed by chorismate mutase / prephenate dehydratase: pheA.
Step 3: Phenylpyruvate => L-Phenylalanine. L-Phenylalanine + 2-Oxoglutarate <=> Phenylpyruvate + L-Glutamate (R00694, EC 2.6.1.9). Catalysed by histidinol-phosphate aminotransferase: hisC.

Pentose phosphate pathway, non-oxidative phase, fructose-6P => ribose-5P (module M00007, complete in this genome):
Step 1: D-Fructose 6-phosphate + D-Glyceraldehyde 3-phosphate <=> D-Erythrose 4-phosphate + D-Xylulose 5-phosphate. Reaction R01067.
Step 2: D-Erythrose 4-phosphate + D-Fructose 6-phosphate <=> Sedoheptulose 7-phosphate + D-Glyceraldehyde 3-phosphate. Sedoheptulose 7-phosphate + D-Glyceraldehyde 3-phosphate <=> D-Erythrose 4-phosphate + D-Fructose 6-phosphate (R08575, EC 2.2.1.2). Catalysed by transaldolase: tal (WHX56_27595); transaldolase / glucose-6-phosphate isomerase: WHX56_26130.
Step 3: Sedoheptulose 7-phosphate + D-Glyceraldehyde 3-phosphate <=> D-Ribose 5-phosphate + D-Xylulose 5-phosphate. Reaction R01641.
Step 4: D-Xylulose 5-phosphate <=> D-Ribulose 5-phosphate. D-Ribulose 5-phosphate <=> D-Xylulose 5-phosphate (R01529, EC 5.1.3.1). Catalysed by ribulose-phosphate 3-epimerase: rpe (WHX56_06660).
Step 5: D-Ribulose 5-phosphate <=> D-Ribose 5-phosphate. D-Ribose 5-phosphate <=> D-Ribulose 5-phosphate (R01056, EC 5.3.1.6). Catalysed by ribose 5-phosphate isomerase A: rpiA (WHX56_14565).

Citrate cycle, first carbon oxidation, oxaloacetate => 2-oxoglutarate (module M00010, complete in this genome):
Step 1: Oxaloacetate + Acetyl-CoA => Citrate. Citrate + CoA <=> Acetyl-CoA + H2O + Oxaloacetate (R00351, EC 2.3.3.1, 2.3.3.5). Catalysed by citrate synthase: WHX56_20190; 2-methylcitrate synthase: prpC (WHX56_12390).
Step 2: Citrate => Isocitrate. Citrate <=> cis-Aconitate + H2O (R01325, EC 4.2.1.3). Catalysed by aconitate hydratase 2 / 2-methylisocitrate dehydratase: acnB (WHX56_24940); aconitate hydratase A / 2-methylisocitrate dehydratase: acnA (WHX56_25015), acnA (WHX56_27140), acnA (WHX56_28990). Then: Isocitrate <=> cis-Aconitate + H2O (R01900, EC 4.2.1.3). Catalysed by aconitate hydratase 2 / 2-methylisocitrate dehydratase: acnB; aconitate hydratase A / 2-methylisocitrate dehydratase: acnA. Alternatively: Citrate <=> Isocitrate (R01324, EC 4.2.1.3). Catalysed by aconitate hydratase 2 / 2-methylisocitrate dehydratase: acnB; aconitate hydratase A / 2-methylisocitrate dehydratase: acnA.
Step 3: Isocitrate => 2-Oxoglutarate. Reaction R01899 then R00268 or R00267 or R00709.

Proline biosynthesis, glutamate => proline (module M00015, complete in this genome):
Step 1: L-Glutamate => L-Glutamyl 5-phosphate. ATP + L-Glutamate <=> ADP + L-Glutamyl 5-phosphate (R00239, EC 2.7.2.11). Catalysed by glutamate 5-kinase: proB (WHX56_02550).
Step 2: L-Glutamyl 5-phosphate => L-Glutamate 5-semialdehyde. Reaction R03313.
Step 3: L-Glutamate 5-semialdehyde => (S)-1-Pyrroline-5-carboxylate. L-Glutamate 5-semialdehyde <=> (S)-1-Pyrroline-5-carboxylate + H2O (R03314). Non-enzymatic.
Step 4: (S)-1-Pyrroline-5-carboxylate => L-Proline. L-Proline + NADP+ <=> (S)-1-Pyrroline-5-carboxylate + NADPH + H+ (R01251, EC 1.5.1.2). Catalysed by pyrroline-5-carboxylate reductase: proC (WHX56_01425), proC (WHX56_20205).

Urea cycle (module M00029, partly present):
Step 1: Ammonia => Carbamoyl phosphate. Reaction R00149.
Step 2: Carbamoyl phosphate + L-Ornithine => L-Citrulline. Carbamoyl phosphate + L-Ornithine <=> Orthophosphate + L-Citrulline (R01398, EC 2.1.3.3). Catalysed by ornithine carbamoyltransferase: argF (WHX56_14465).
Step 3: L-Citrulline + L-Aspartate => N-(L-Arginino)succinate. ATP + L-Citrulline + L-Aspartate <=> AMP + Diphosphate + N-(L-Arginino)succinate (R01954, EC 6.3.4.5). Catalysed by argininosuccinate synthase: argG (WHX56_14410).
Step 4: N-(L-Arginino)succinate => L-Arginine + Fumarate. Reaction R01086.
Step 5: L-Arginine => L-Ornithine + Urea. L-Arginine + H2O <=> L-Ornithine + Urea (R00551, EC 3.5.3.1). Catalysed by arginase: rocF (WHX56_20075).

Further reactions:
L-Cystathionine => L-Homocysteine. L-Cystathionine + H2O <=> L-Homocysteine + Ammonia + Pyruvate (R01286, EC 4.4.1.13). Catalysed by cysteine-S-conjugate beta-lyase: metC (WHX56_04575), metC (WHX56_05395), metC (WHX56_18925).
L-Homocysteine => L-Methionine. 5-Methyltetrahydrofolate + L-Homocysteine <=> Tetrahydrofolate + L-Methionine (R00946, EC 2.1.1.13). Catalysed by 5-methyltetrahydrofolate--homocysteine methyltransferase: metH (WHX56_07410).
L-Homocysteine => L-Methionine. 5-Methyltetrahydropteroyltri-L-glutamate + L-Homocysteine <=> Tetrahydropteroyltri-L-glutamate + L-Methionine (R04405, EC 2.1.1.14). Catalysed by 5-methyltetrahydropteroyltriglutamate--homocysteine methyltransferase: metE (WHX56_13570).
N-Acetyl-L-citrulline => L-Citrulline. N-Acetyl-L-citrulline + H2O <=> Acetate + L-Citrulline (R09107, EC 3.5.1.16). Catalysed by acetylornithine deacetylase: argE.
L-Threonine => 2-Oxobutanoate. L-Threonine <=> 2-Oxobutanoate + Ammonia (R00996, EC 4.3.1.19). Catalysed by threonine dehydratase: WHX56_10670.
L-Methionine => S-Adenosyl-L-methionine. Orthophosphate + Diphosphate + S-Adenosyl-L-methionine <=> ATP + L-Methionine + H2O (R00177, EC 2.5.1.6). Catalysed by S-adenosylmethionine synthetase: metK (WHX56_03530).
D-Fructose 1,6-bisphosphate <=> D-Glyceraldehyde 3-phosphate. D-Fructose 1,6-bisphosphate <=> Glycerone phosphate + D-Glyceraldehyde 3-phosphate (R01068, EC 4.1.2.13). Catalysed by fructose-bisphosphate aldolase, class II: fba (WHX56_27865).
(R)-2-Methylmalate => 2-Methylmaleate. (R)-2-Methylmalate <=> 2-Methylmaleate + H2O (R03896, EC 4.2.1.35). Catalysed by 3-isopropylmalate/(R)-2-methylmalate dehydratase small subunit: WHX56_17560.
2-Methylmaleate => D-erythro-3-Methylmalate. 2-Methylmaleate + H2O <=> D-erythro-3-Methylmalate (R03898, EC 4.2.1.35). Catalysed by 3-isopropylmalate/(R)-2-methylmalate dehydratase small subunit: WHX56_17560.
3-(4-Hydroxyphenyl)pyruvate => L-Tyrosine. L-Tyrosine + 2-Oxoglutarate <=> 3-(4-Hydroxyphenyl)pyruvate + L-Glutamate (R00734, EC 2.6.1.9). Catalysed by histidinol-phosphate aminotransferase: hisC.
L-Arogenate => L-Phenylalanine. L-Arogenate <=> L-Phenylalanine + H2O + CO2 (R00691, EC 4.2.1.51). Catalysed by chorismate mutase / prephenate dehydratase: pheA.
L-Serine => O-Acetyl-L-serine. L-Serine + Acetyl-CoA <=> O-Acetyl-L-serine + CoA (R00586, EC 2.3.1.30). Catalysed by serine O-acetyltransferase: epsC (WHX56_25250).
L-Aspartate 4-semialdehyde => L-2,4-Diaminobutanoate. L-Glutamate + L-Aspartate 4-semialdehyde <=> 2-Oxoglutarate + L-2,4-Diaminobutanoate (R06977, EC 2.6.1.76). Catalysed by diaminobutyrate-2-oxoglutarate transaminase: ectB (WHX56_14940).
3-Methyl-2-oxobutanoic acid => alpha-Isopropylmalate. alpha-Isopropylmalate + CoA <=> Acetyl-CoA + 3-Methyl-2-oxobutanoic acid + H2O (R01213, EC 2.3.3.13). Catalysed by 2-isopropylmalate synthase: leuA (WHX56_05470).
alpha-Isopropylmalate => (2R,3S)-3-Isopropylmalate. (2R,3S)-3-Isopropylmalate <=> alpha-Isopropylmalate (R10170, EC 4.2.1.33). Catalysed by 3-isopropylmalate/(R)-2-methylmalate dehydratase small subunit: WHX56_17560.
L-Aspartate => L-Asparagine. ATP + L-Aspartate + L-Glutamine + H2O <=> AMP + Diphosphate + L-Asparagine + L-Glutamate (R00578, EC 6.3.5.4). Catalysed by asparagine synthase (glutamine-hydrolysing): asnB (WHX56_03785), asnB (WHX56_03820), asnB (WHX56_03885), asnB (WHX56_30425).
Glycine <=> L-Serine. 5,10-Methylenetetrahydrofolate + Glycine + H2O <=> Tetrahydrofolate + L-Serine (R00945, EC 2.1.2.1). Catalysed by glycine hydroxymethyltransferase: glyA (WHX56_08225).
L-Serine => Pyruvate. L-Serine <=> Pyruvate + Ammonia (R00220, EC 4.3.1.19). Catalysed by threonine dehydratase: WHX56_10670.
(S)-1-Pyrroline-5-carboxylate => L-Proline. L-Proline + NAD+ <=> (S)-1-Pyrroline-5-carboxylate + NADH + H+ (R01248, EC 1.5.1.2). Catalysed by pyrroline-5-carboxylate reductase: proC.
O-Acetyl-L-serine => S-Sulfo-L-cysteine. O-Acetyl-L-serine + Thiosulfate <=> S-Sulfo-L-cysteine + Acetate (R03132, EC 2.5.1.144). Catalysed by S-sulfo-L-cysteine synthase (O-acetyl-L-serine-dependent): cysM (WHX56_12855).
L-Histidinol => L-Histidine. L-Histidinol + 2 NAD+ + H2O <=> L-Histidine + 2 NADH + 2 H+ (R01158, EC 1.1.1.23). Catalysed by histidinol dehydrogenase: hisD.
L-Leucine <=> 4-Methyl-2-oxopentanoate. L-Leucine + 2-Oxoglutarate <=> 4-Methyl-2-oxopentanoate + L-Glutamate (R01090, EC 2.6.1.42). Catalysed by branched-chain amino acid aminotransferase: WHX56_10080.

Modules complete in this genome:
Valine/isoleucine biosynthesis, pyruvate => valine / 2-oxobutanoate => isoleucine (M00019)
Serine biosynthesis, glycerate-3P => serine (M00020)
Shikimate pathway, phosphoenolpyruvate + erythrose-4P => chorismate (M00022)
Tryptophan biosynthesis, chorismate => tryptophan (M00023)
Phenylalanine biosynthesis, chorismate => phenylpyruvate => phenylalanine (M00024)
Tyrosine biosynthesis, chorismate => HPP => tyrosine (M00025)
Histidine biosynthesis, PRPP => histidine (M00026)
Ornithine biosynthesis, glutamate => ornithine (M00028)
Ectoine biosynthesis, aspartate => ectoine (M00033)
Citrate cycle, first carbon oxidation, oxaloacetate => 2-oxoglutarate (M00010)
Glycolysis, core module involving three-carbon compounds (M00002)
Pentose phosphate pathway, non-oxidative phase, fructose-6P => ribose-5P (M00007)
Proline biosynthesis, glutamate => proline (M00015)
Lysine biosynthesis, succinyl-DAP pathway, aspartate => lysine (M00016)
Isoleucine biosynthesis, threonine => 2-oxobutanoate => isoleucine (M00570)
Leucine biosynthesis, 2-oxoisovalerate => 2-oxoisocaproate (M00432)
